AGORA2 Helicobacter pylori NQ4076: Glycerophospholipid metabolism (part 1 of 2)
Organism: Helicobacter pylori NQ4076
141 reactions and 31 genes.
Reactions are grouped by the subsystem they have in other AGORA2 strains.

1. S-adenosylhomocysteine nucleosidase, EC 3.2.2.9
   S-Adenosyl-L-homocysteine + H2O -> Adenine + S-Ribosyl-L-homocysteine  (cytoplasm)

2. 14-methyl-hexa-decanoyl-ACP[acyl-carrier-protein] transferase, EC 2.3.1.180
   14-methyl-hexa-decanoyl-ACP + CoA <-> acyl carrier protein + fa12coa,Anteiso-C17:0 CoA Anteisoheptadecanoyl-CoA  (cytoplasm)
   Genes: DV70_RS08385 or WP_001198972.1
   MetaNetX MNXR53361

3. 2-methylbutanoyl-CoA[acyl-carrier-protein] transferase, EC 2.3.1.180
   2-methylbutanoyl-CoA(4-) + acyl carrier protein <-> 2-methylbutanoyl-ACP,2-methylbutyryl-ACP + CoA  (cytoplasm)
   Genes: WP_001198972.1 or DV70_RS08385
   MetaNetX MNXR53357

4. 12-methyl-tetra-decanoyl-ACP[acyl-carrier-protein] transferase, EC 2.3.1.180
   12-methyl-tetra-decanoyl-ACP + CoA <-> acyl carrier protein + fa4coa,Anteiso-C15:0 CoA Anteisopentadecanoyl-CoA  (cytoplasm)
   Genes: WP_001198972.1 or DV70_RS08385
   MetaNetX MNXR53360

5. 2-methylpropionyl-CoA[acyl-carrier-protein] transferase, EC 2.3.1.180
   acyl carrier protein + isobutyryl-CoA(4-) <-> 2-methylpropionyl-ACP,isobutyryl-ACP + CoA  (cytoplasm)
   Genes: WP_001198972.1 or DV70_RS08385
   MetaNetX MNXR53359

6. 14-methyl-pentadecanoyl-ACP[acyl-carrier-protein] transferase, EC 2.3.1.180
   14-methyl-pentadecanoyl-ACP + CoA <-> acyl carrier protein + fa6coa,Iso-C16:0 CoA Isohexadecanoyl-CoA  (cytoplasm)
   Genes: DV70_RS08385 or WP_001198972.1
   MetaNetX MNXR53365

7. 15-methyl-hexa-decanoyl-ACP[acyl-carrier-protein] transferase, EC 2.3.1.180
   15-methyl-hexa-decanoyl-ACP + CoA <-> acyl carrier protein + fa11coa, Iso-C17:0 CoA Isoheptadecanoyl-CoA  (cytoplasm)
   Genes: WP_001198972.1 or DV70_RS08385
   MetaNetX MNXR53363

8. 13-methyl-tetra-decanoyl-ACP[acyl-carrier-protein] transferase, EC 2.3.1.180
   13-methyl-tetra-decanoyl-ACP + CoA <-> acyl carrier protein + fa3coa,Iso-C15:0 CoA Isopentadecanoyl-CoA  (cytoplasm)
   Genes: WP_001198972.1 or DV70_RS08385
   MetaNetX MNXR53362

9. 12-methyl-tridecanoyl-ACP[acyl-carrier-protein] transferase, EC 2.3.1.180
   12-methyl-tridecanoyl-ACP + CoA <-> acyl carrier protein + fa1coa,Iso-C14:0 CoA Isotetradecanoyl-CoA  (cytoplasm)
   Genes: WP_001198972.1 or DV70_RS08385
   MetaNetX MNXR53364

10. 3-methylbutanoyl-CoA[acyl-carrier-protein] transferase, EC 2.3.1.180
   acyl carrier protein + Isovaleryl-CoA <-> 3-methylbutanoyl-ACP,isovaleryl-ACP + CoA  (cytoplasm)
   Genes: DV70_RS08385 or WP_001198972.1
   MetaNetX MNXR53358

11. Malonyl CoAacyl carrier protein S malonyltransferase
   acyl carrier protein + Malonyl-CoA -> CoA + Malonyl-[acyl-carrier protein]  (cytoplasm)
   Genes: DV70_RS08385 or WP_001198972.1

12. hexadecanoyl-ACP[acyl-carrier-protein] transferase, EC 2.3.1.180
   CoA + Palmitoyl-ACP (n-C16:0ACP) <-> acyl carrier protein + Palmitoyl-CoA (n-C16:0CoA)  (cytoplasm)
   Genes: DV70_RS08385 or WP_001198972.1
   MetaNetX MNXR78083

13. stearyl-ACP[acyl-carrier-protein] transferase, EC 2.3.1.180
   CoA + Octadecanoyl-ACP (n-C18:0ACP) <-> acyl carrier protein + Stearoyl-CoA (n-C18:0CoA)  (cytoplasm)
   Genes: WP_001198972.1 or DV70_RS08385
   MetaNetX MNXR53368

14. tetradecanoyl-ACP[acyl-carrier-protein] transferase, EC 2.3.1.180
   CoA + Myristoyl-ACP (n-C14:0ACP) <-> acyl carrier protein + Tetradecanoyl-CoA (n-C14:0CoA)  (cytoplasm)
   Genes: DV70_RS08385 or WP_001198972.1
   MetaNetX MNXR53366

15. myristoyl-1-acylglycerol-3-phosphate O-acyltransferase, EC 2.3.1.51
   1-tetradecanoyl-sn-glycerol 3-phosphate + Tetradecanoyl-CoA (n-C14:0CoA) -> CoA + 1,2-ditetradecanoyl-sn-glycerol 3-phosphate  (cytoplasm)
   Genes: DV70_RS09300 or WP_000841285.1
   MetaNetX MNXR94333

16. CDP-diacylglycerol synthetase (n-C14:0), EC 2.7.7.41
   CTP + H+ + 1,2-ditetradecanoyl-sn-glycerol 3-phosphate -> CDP-1,2-ditetradecanoylglycerol + Diphosphate  (cytoplasm)
   Genes: WP_000656963.1 or DV70_RS03680
   MetaNetX MNXR82152

17. CDP-Diacylglycerol pyrophostatase (n-C14:0), EC 3.6.1.26
   CDP-1,2-ditetradecanoylglycerol + H2O -> CMP + 2 H+ + 1,2-ditetradecanoyl-sn-glycerol 3-phosphate  (cytoplasm)
   Genes: DV70_RS06755
   MetaNetX MNXR81884

18. Phosphatidylglycerol synthase (n-C14:0), EC 2.7.8.5
   CDP-1,2-ditetradecanoylglycerol + Glycerol 3-phosphate -> CMP + H+ + Phosphatidylglycerophosphate (ditetradecanoyl, n-C14:0)  (cytoplasm)
   Genes: WP_000866200.1 or DV70_RS04750
   MetaNetX MNXR69693

19. phosphatidylglycerol phosphate phosphatase (n-C14:0), EC 3.1.3.27
   H2O + Phosphatidylglycerophosphate (ditetradecanoyl, n-C14:0) -> Phosphatidylglycerol (ditetradecanoyl, n-C14:0) + phosphate  (cytoplasm)
   Genes: DV70_RS06105 or WP_000357108.1
   MetaNetX MNXR94243

20. Phosphatidylserine syntase (n-C14:0), EC 2.7.8.8
   CDP-1,2-ditetradecanoylglycerol + L-serine -> CMP + H+ + phosphatidylserine (ditetradecanoyl, n-C14:0)  (cytoplasm)
   Genes: WP_001122213.1 or DV70_RS04475
   MetaNetX MNXR69813

21. Phosphatidylserine decarboxylase (n-C14:0), EC 4.1.1.65
   H+ + phosphatidylserine (ditetradecanoyl, n-C14:0) -> CO2 + phosphatidylethanolamine (ditetradecanoyl, n-C14:0)  (cytoplasm)
   Genes: WP_000226155.1
   MetaNetX MNXR69802

22. stearoyl-1-acylglycerol-3-phosphate O-acyltransferase, EC 2.3.1.51
   1-octadecanoyl-sn-glycerol 3-phosphate + Stearoyl-CoA (n-C18:0CoA) -> CoA + 1,2-dioctadecanoyl-sn-glycerol 3-phosphate  (cytoplasm)
   Genes: DV70_RS09300 or WP_000841285.1
   MetaNetX MNXR94334

23. CDP-diacylglycerol synthetase (n-C18:0), EC 2.7.7.41
   CTP + H+ + 1,2-dioctadecanoyl-sn-glycerol 3-phosphate -> CDP-1,2-dioctadecanoylglycerol + Diphosphate  (cytoplasm)
   Genes: WP_000656963.1 or DV70_RS03680
   MetaNetX MNXR82154

24. CDP-Diacylglycerol pyrophostatase (n-C18:0), EC 3.6.1.26
   CDP-1,2-dioctadecanoylglycerol + H2O -> CMP + 2 H+ + 1,2-dioctadecanoyl-sn-glycerol 3-phosphate  (cytoplasm)
   Genes: DV70_RS06755
   MetaNetX MNXR81886

25. Phosphatidylglycerol synthase (n-C18:0), EC 2.7.8.5
   CDP-1,2-dioctadecanoylglycerol + Glycerol 3-phosphate -> CMP + H+ + Phosphatidylglycerophosphate (dioctadecanoyl, n-C18:0)  (cytoplasm)
   Genes: DV70_RS04750 or WP_000866200.1
   MetaNetX MNXR69698

26. phosphatidylglycerol phosphate phosphatase (n-C18:0), EC 3.1.3.27
   H2O + Phosphatidylglycerophosphate (dioctadecanoyl, n-C18:0) -> Phosphatidylglycerol (dioctadecanoyl, n-C18:0) + phosphate  (cytoplasm)
   Genes: WP_000357108.1 or DV70_RS06105
   MetaNetX MNXR69686

27. stearoyl-cardiolipin synthase, EC 2.7.8.-
   2 Phosphatidylglycerol (dioctadecanoyl, n-C18:0) <-> cardiolipin (tetraoctadecanoyl, n-C18:0) + Glycerol  (cytoplasm)
   MetaNetX MNXR80555

28. anteisoheptadecanoyl-cardiolipin synthase, EC 2.7.8.-
   2 Phosphatidylglycerol (14-methyl-hexadecanoyl, anteiso-C17) <-> cardiolipin (14-methyl-hexadecanoyl, anteiso-C17) + Glycerol  (cytoplasm)
   MetaNetX MNXR80557

29. isoheptadecanoyl-cardiolipin synthase, EC 2.7.8.-
   2 Phosphatidylglycerol (15-methyl-hexadecanoyl, iso-C17) <-> cardiolipin (15-methyl-hexadecanoyl, iso-C17) + Glycerol  (cytoplasm)
   MetaNetX MNXR80556

30. Phosphatidylserine syntase (n-C18:0), EC 2.7.8.8
   CDP-1,2-dioctadecanoylglycerol + L-serine -> CMP + H+ + phosphatidylserine (dioctadecanoyl, n-C18:0)  (cytoplasm)
   Genes: WP_001122213.1 or DV70_RS04475
   MetaNetX MNXR69817

31. Phosphatidylserine decarboxylase (n-C18:0), EC 4.1.1.65
   H+ + phosphatidylserine (dioctadecanoyl, n-C18:0) -> CO2 + phosphatidylethanolamine (dioctadecanoyl, n-C18:0)  (cytoplasm)
   Genes: WP_000226155.1
   MetaNetX MNXR69806

32. palmitoyl-1-acylglycerol-3-phosphate O-acyltransferase, EC 2.3.1.51
   1-hexadecanoyl-sn-glycerol 3-phosphate + Palmitoyl-CoA (n-C16:0CoA) -> CoA + 1,2-dihexadecanoyl-sn-glycerol 3-phosphate  (cytoplasm)
   Genes: WP_000841285.1 or DV70_RS09300
   MetaNetX MNXR94332

33. CDP-diacylglycerol synthetase (n-C16:0), EC 2.7.7.41
   CTP + H+ + 1,2-dihexadecanoyl-sn-glycerol 3-phosphate -> CDP-1,2-dihexadecanoylglycerol + Diphosphate  (cytoplasm)
   Genes: WP_000656963.1 or DV70_RS03680
   MetaNetX MNXR82153

34. CDP-Diacylglycerol pyrophostatase (n-C16:0), EC 3.6.1.26
   CDP-1,2-dihexadecanoylglycerol + H2O -> CMP + 2 H+ + 1,2-dihexadecanoyl-sn-glycerol 3-phosphate  (cytoplasm)
   Genes: DV70_RS06755
   MetaNetX MNXR81885

35. Phosphatidylglycerol synthase (n-C16:0), EC 2.7.8.5
   CDP-1,2-dihexadecanoylglycerol + Glycerol 3-phosphate -> CMP + H+ + Phosphatidylglycerophosphate (dihexadecanoyl, n-C16:0)  (cytoplasm)
   Genes: DV70_RS04750 or WP_000866200.1
   MetaNetX MNXR69695

36. phosphatidylglycerol phosphate phosphatase (n-C16:0), EC 3.1.3.27
   H2O + Phosphatidylglycerophosphate (dihexadecanoyl, n-C16:0) -> Phosphatidylglycerol (dihexadecanoyl, n-C16:0) + phosphate  (cytoplasm)
   Genes: WP_000357108.1 or DV70_RS06105
   MetaNetX MNXR69683

37. Phosphatidylserine syntase (n-C16:0), EC 2.7.8.8
   CDP-1,2-dihexadecanoylglycerol + L-serine -> CMP + H+ + phosphatidylserine (dihexadecanoyl, n-C16:0)  (cytoplasm)
   Genes: DV70_RS04475 or WP_001122213.1
   MetaNetX MNXR69815

38. Phosphatidylserine decarboxylase (n-C16:0), EC 4.1.1.65
   H+ + phosphatidylserine (dihexadecanoyl, n-C16:0) -> CO2 + phosphatidylethanolamine (dihexadecanoyl, n-C16:0)  (cytoplasm)
   Genes: WP_000226155.1
   MetaNetX MNXR69804

39. isotetradecanoyl-1-acylglycerol-3-phosphate O-acyltransferase, EC 2.3.1.51
   1-isotetradecanoyl-sn-glycerol 3-phosphate (12-methyl-tridecanoyl, iso-C14) + fa1coa,Iso-C14:0 CoA Isotetradecanoyl-CoA -> CoA + H+ + 1,2-diisotetradecanoyl-sn-glycerol 3-phosphate (12-methyl-tridecanoyl, iso-C14)  (cytoplasm)
   Genes: WP_000841285.1 or DV70_RS09300
   MetaNetX MNXR28673

40. isotetradecanoyl-phosphatidate cytidylyltransferase, EC 2.7.7.41
   CTP + H+ + 1,2-diisotetradecanoyl-sn-glycerol 3-phosphate (12-methyl-tridecanoyl, iso-C14) -> CDP-1,2-diisotetradecanoylglycerol (12-methyl-tridecanoyl, iso-C14) + Diphosphate  (cytoplasm)
   Genes: WP_000656963.1 or DV70_RS03680
   MetaNetX MNXR80503

41. isotetradecanoyl-CDPdiacylglycerolsn-glycerol-3-phosphate 3-phosphatidyltransferase, EC 2.7.8.5
   CDP-1,2-diisotetradecanoylglycerol (12-methyl-tridecanoyl, iso-C14) + Glycerol 3-phosphate -> CMP + H+ + Phosphatidylglycerophosphate (12-methyltridecanoyl, iso-C14)  (cytoplasm)
   Genes: WP_000866200.1 or DV70_RS04750
   MetaNetX MNXR28718

42. isotetradecanoyl-Phosphatidylglycerophosphate phosphohydrolase, EC 3.1.3.27
   H2O + Phosphatidylglycerophosphate (12-methyltridecanoyl, iso-C14) -> Phosphatidylglycerol (12-methyltridecanoyl, iso-C14) + phosphate  (cytoplasm)
   Genes: DV70_RS06105 or WP_000357108.1
   MetaNetX MNXR28724

43. isotetradecanoyl-CDPdiacylglycerol-serine O-phosphatidyltransferase, EC 2.7.8.8
   CDP-1,2-diisotetradecanoylglycerol (12-methyl-tridecanoyl, iso-C14) + L-serine -> CMP + H+ + Phosphatidylserine (12-methyl-tridecanoyl, iso-C14)  (cytoplasm)
   Genes: DV70_RS04475 or WP_001122213.1
   MetaNetX MNXR28685

44. isotetradecanoyl-phosphatidylserine decarboxylase, EC 4.1.1.65
   H+ + Phosphatidylserine (12-methyl-tridecanoyl, iso-C14) -> CO2 + Phosphatidylethanolamine (12-methyl-tridecanoyl, iso-C14)  (cytoplasm)
   Genes: WP_000226155.1
   MetaNetX MNXR28691

45. isotetradecanoyl-glycerol-3-phosphate O-acyltransferase, EC 2.3.1.15
   Glycerol 3-phosphate + H+ + fa1coa,Iso-C14:0 CoA Isotetradecanoyl-CoA -> 1-isotetradecanoyl-sn-glycerol 3-phosphate (12-methyl-tridecanoyl, iso-C14) + CoA  (cytoplasm)
   Genes: WP_001874782.1 or (DV70_RS09840 and DV70_RS02850)
   MetaNetX MNXR28664

46. isopentadecanoyl-1-acylglycerol-3-phosphate O-acyltransferase, EC 2.3.1.51
   1-isopentadecanoyl-sn-glycerol 3-phosphate (13-methyl-tetradecanoyl, iso-C15) + fa3coa,Iso-C15:0 CoA Isopentadecanoyl-CoA -> CoA + H+ + 1,2-diisopentadecanoyl-sn-glycerol 3-phosphate (13-methyl-tetradecanoyl, iso-C15)  (cytoplasm)
   Genes: DV70_RS09300 or WP_000841285.1
   MetaNetX MNXR28674

47. isopentadecanoyl-phosphatidate cytidylyltransferase, EC 2.7.7.41
   CTP + H+ + 1,2-diisopentadecanoyl-sn-glycerol 3-phosphate (13-methyl-tetradecanoyl, iso-C15) -> CDP-1,2-diisopentadecanoylglycerol (13-methyl-tetradecanoyl, iso-C15) + Diphosphate  (cytoplasm)
   Genes: DV70_RS03680 or WP_000656963.1
   MetaNetX MNXR80504

48. isopentadecanoyl-CDPdiacylglycerolsn-glycerol-3-phosphate 3-phosphatidyltransferase, EC 2.7.8.5
   CDP-1,2-diisopentadecanoylglycerol (13-methyl-tetradecanoyl, iso-C15) + Glycerol 3-phosphate -> CMP + H+ + Phosphatidylglycerophosphate (13-methyltetradecanoyl, iso-C15)  (cytoplasm)
   Genes: WP_000866200.1 or DV70_RS04750
   MetaNetX MNXR28719

49. isopentadecanoyl-Phosphatidylglycerophosphate phosphohydrolase, EC 3.1.3.27
   H2O + Phosphatidylglycerophosphate (13-methyltetradecanoyl, iso-C15) -> Phosphatidylglycerol (13-methyltetradecanoyl, iso-C15) + phosphate  (cytoplasm)
   Genes: WP_000357108.1 or DV70_RS06105
   MetaNetX MNXR28725

50. isopentadecanoyl-CDPdiacylglycerol-serine O-phosphatidyltransferase, EC 2.7.8.8
   CDP-1,2-diisopentadecanoylglycerol (13-methyl-tetradecanoyl, iso-C15) + L-serine -> CMP + H+ + Phosphatidylserine (13-methyl-tetradecanoyl, iso-C15)  (cytoplasm)
   Genes: WP_001122213.1 or DV70_RS04475
   MetaNetX MNXR28686

51. isopentadecanoyl-phosphatidylserine decarboxylase, EC 4.1.1.65
   H+ + Phosphatidylserine (13-methyl-tetradecanoyl, iso-C15) -> CO2 + Phosphatidylethanolamine (13-methyl-tetradecanoyl, iso-C15)  (cytoplasm)
   Genes: WP_000226155.1
   MetaNetX MNXR28692

52. isopentadecanoyl-glycerol-3-phosphate O-acyltransferase, EC 2.3.1.15
   Glycerol 3-phosphate + H+ + fa3coa,Iso-C15:0 CoA Isopentadecanoyl-CoA -> 1-isopentadecanoyl-sn-glycerol 3-phosphate (13-methyl-tetradecanoyl, iso-C15) + CoA  (cytoplasm)
   Genes: WP_001874782.1 or (DV70_RS09840 and DV70_RS02850)
   MetaNetX MNXR28665

53. isoheptadecanoyl-1-acylglycerol-3-phosphate O-acyltransferase, EC 2.3.1.51
   1-isoheptadecanoyl-sn-glycerol 3-phosphate (15-methyl-hexadecanoyl, iso-C17) + fa11coa, Iso-C17:0 CoA Isoheptadecanoyl-CoA -> CoA + 1,2-diisoheptadecanoyl-sn-glycerol 3-phosphate (15-methyl-hexadecanoyl, iso-C17)  (cytoplasm)
   Genes: WP_000841285.1 or DV70_RS09300
   MetaNetX MNXR28672

54. isoheptadecanoyl-phosphatidate cytidylyltransferase, EC 2.7.7.41
   CTP + H+ + 1,2-diisoheptadecanoyl-sn-glycerol 3-phosphate (15-methyl-hexadecanoyl, iso-C17) -> CDP-1,2-diisoheptadecanoylglycerol (15-methyl-hexadecanoyl, iso-C17) + Diphosphate  (cytoplasm)
   Genes: DV70_RS03680 or WP_000656963.1
   MetaNetX MNXR80501

55. isoheptadecanoyl-CDPdiacylglycerolsn-glycerol-3-phosphate 3-phosphatidyltransferase, EC 2.7.8.5
   CDP-1,2-diisoheptadecanoylglycerol (15-methyl-hexadecanoyl, iso-C17) + Glycerol 3-phosphate -> CMP + H+ + Phosphatidylglycerophosphate (15-methyl-hexadecanoyl, iso-C17)  (cytoplasm)
   Genes: WP_000866200.1 or DV70_RS04750
   MetaNetX MNXR28716

56. isoheptadecanoyl-Phosphatidylglycerophosphate phosphohydrolase, EC 3.1.3.27
   H2O + Phosphatidylglycerophosphate (15-methyl-hexadecanoyl, iso-C17) -> Phosphatidylglycerol (15-methyl-hexadecanoyl, iso-C17) + phosphate  (cytoplasm)
   Genes: DV70_RS06105 or WP_000357108.1
   MetaNetX MNXR28722

57. isoheptadecanoyl-CDPdiacylglycerol-serine O-phosphatidyltransferase, EC 2.7.8.8
   CDP-1,2-diisoheptadecanoylglycerol (15-methyl-hexadecanoyl, iso-C17) + L-serine -> CMP + H+ + Phosphatidylserine (15-methyl-hexadecanoyl, iso-C17)  (cytoplasm)
   Genes: WP_001122213.1 or DV70_RS04475
   MetaNetX MNXR28683

58. isoheptadecanoyl-phosphatidylserine decarboxylase, EC 4.1.1.65
   H+ + Phosphatidylserine (15-methyl-hexadecanoyl, iso-C17) -> CO2 + Phosphatidylethanolamine (15-methyl-hexadecanoyl, iso-C17)  (cytoplasm)
   Genes: WP_000226155.1
   MetaNetX MNXR28689

59. isoheptadecanoyl-glycerol-3-phosphate O-acyltransferase, EC 2.3.1.15
   Glycerol 3-phosphate + fa11coa, Iso-C17:0 CoA Isoheptadecanoyl-CoA -> 1-isoheptadecanoyl-sn-glycerol 3-phosphate (15-methyl-hexadecanoyl, iso-C17) + CoA  (cytoplasm)
   Genes: WP_001874782.1 or (DV70_RS02850 and DV70_RS09840)
   MetaNetX MNXR28662

60. isohexadecanoyl-1-acylglycerol-3-phosphate O-acyltransferase, EC 2.3.1.51
   1-isohexadecanoyl-sn-glycerol 3-phosphate (14-methyl-pentadecanoyl, iso-C16) + fa6coa,Iso-C16:0 CoA Isohexadecanoyl-CoA -> CoA + H+ + 1,2-diisohexadecanoyl-sn-glycerol 3-phosphate (14-methyl-pentadecanoyl, iso-C16)  (cytoplasm)
   Genes: WP_000841285.1 or DV70_RS09300
   MetaNetX MNXR28676

61. isohexadecanoyl-phosphatidate cytidylyltransferase, EC 2.7.7.41
   CTP + H+ + 1,2-diisohexadecanoyl-sn-glycerol 3-phosphate (14-methyl-pentadecanoyl, iso-C16) -> CDP-1,2-diisohexadecanoylglycerol (14-methyl-pentadecanoyl, iso-C16) + Diphosphate  (cytoplasm)
   Genes: DV70_RS03680 or WP_000656963.1
   MetaNetX MNXR80506

62. isohexadecanoyl-CDPdiacylglycerolsn-glycerol-3-phosphate 3-phosphatidyltransferase, EC 2.7.8.5
   CDP-1,2-diisohexadecanoylglycerol (14-methyl-pentadecanoyl, iso-C16) + Glycerol 3-phosphate -> CMP + H+ + Phosphatidylglycerophosphate (14-methylpentadecanoyl, iso-C16)  (cytoplasm)
   Genes: DV70_RS04750 or WP_000866200.1
   MetaNetX MNXR28721

63. isohexadecanoyl-Phosphatidylglycerophosphate phosphohydrolase, EC 3.1.3.27
   H2O + Phosphatidylglycerophosphate (14-methylpentadecanoyl, iso-C16) -> Phosphatidylglycerol (14-methylpentadecanoyl, iso-C16) + phosphate  (cytoplasm)
   Genes: WP_000357108.1 or DV70_RS06105
   MetaNetX MNXR28727

64. isohexadecanoyl-CDPdiacylglycerol-serine O-phosphatidyltransferase, EC 2.7.8.8
   CDP-1,2-diisohexadecanoylglycerol (14-methyl-pentadecanoyl, iso-C16) + L-serine -> CMP + H+ + Phosphatidylserine (14-methyl-pentadecanoyl, iso-C16)  (cytoplasm)
   Genes: WP_001122213.1 or DV70_RS04475
   MetaNetX MNXR28688

65. isohexadecanoyl-phosphatidylserine decarboxylase, EC 4.1.1.65
   H+ + Phosphatidylserine (14-methyl-pentadecanoyl, iso-C16) -> CO2 + Phosphatidylethanolamine (14-methyl-pentadecanoyl, iso-C16)  (cytoplasm)
   Genes: WP_000226155.1
   MetaNetX MNXR28694

66. isohexadecanoyl-glycerol-3-phosphate O-acyltransferase, EC 2.3.1.15
   Glycerol 3-phosphate + H+ + fa6coa,Iso-C16:0 CoA Isohexadecanoyl-CoA -> 1-isohexadecanoyl-sn-glycerol 3-phosphate (14-methyl-pentadecanoyl, iso-C16) + CoA  (cytoplasm)
   Genes: WP_001874782.1 or (DV70_RS02850 and DV70_RS09840)
   MetaNetX MNXR28667

67. anteisopentadecanoyl-1-acylglycerol-3-phosphate O-acyltransferase, EC 2.3.1.51
   1-anteisopentadecanoyl-sn-glycerol 3-phosphate (12-methyl-tetradecanoyl, anteiso-C15) + fa4coa,Anteiso-C15:0 CoA Anteisopentadecanoyl-CoA -> CoA + H+ + 1,2-dianteisopentadecanoyl-sn-glycerol 3-phosphate (12-methyl-tetradecanoyl, anteiso-C15)  (cytoplasm)
   Genes: WP_000841285.1 or DV70_RS09300
   MetaNetX MNXR28675

68. anteisopentadecanoyl-phosphatidate cytidylyltransferase, EC 2.7.7.41
   CTP + H+ + 1,2-dianteisopentadecanoyl-sn-glycerol 3-phosphate (12-methyl-tetradecanoyl, anteiso-C15) -> CDP-1,2-dianteisopentadecanoylglycerol (12-methyl-tetradecanoyl, anteiso-C15) + Diphosphate  (cytoplasm)
   Genes: DV70_RS03680 or WP_000656963.1
   MetaNetX MNXR80505

69. anteisopentadecanoyl-CDPdiacylglycerolsn-glycerol-3-phosphate 3-phosphatidyltransferase, EC 2.7.8.5
   CDP-1,2-dianteisopentadecanoylglycerol (12-methyl-tetradecanoyl, anteiso-C15) + Glycerol 3-phosphate -> CMP + H+ + Phosphatidylglycerophosphate (12-methyl-tetradecanoyl, anteiso-C15)  (cytoplasm)
   Genes: WP_000866200.1 or DV70_RS04750
   MetaNetX MNXR28720